1549858.0 (lanl/friendlyNets): Riboflavin metabolism
Organism: Sphingomonas taxi
9 reactions and 7 genes.
The model file names no subsystems; reactions are grouped by the subsystem or pathway that their identifiers have in BiGG, VMH, KEGG or MetaCyc, so a group may be only a fragment of its pathway.

- D-Ribulose5-phosphate → Formate + 3-4-dihydroxy-2-butanone4-phosphate + H+ in the cytosol. D-ribulose 5-phosphate formate-lyase (L-3,4-dihydroxybutan-2-one 4-phosphate-forming) (EC 4.1.99.12), encoded by AIT08328.1 or AIT07232.1.
- 4--1-D-Ribitylamino-5-aminouracil + 3-4-dihydroxy-2-butanone4-phosphate → 6-7-Dimethyl-8--1-D-ribityllumazine + 2 H2O + Phosphate + H+ in the cytosol. 5-amino-6-(D-ribitylamino)uracil butanedionetransferase (EC 2.5.1.78), encoded by AIT07233.1.
- H+ + 2 6-7-Dimethyl-8--1-D-ribityllumazine → Riboflavin + 4--1-D-Ribitylamino-5-aminouracil in the cytosol. 6,7-Dimethyl-8-(1-D-ribityl)lumazine:6,7-dimethyl-8-(1-D-ribityl)lumazine 2,3-butanediyltransferase (EC 2.5.1.9), encoded by AIT07231.1.
- Riboflavin + ATP → FMN + ADP + H+ in the cytosol. ATP:riboflavin 5'-phosphotransferase (EC 2.7.1.26), encoded by AIT06392.1.
- ATP + FMN → PPi + FAD in the cytosol. ATP:FMN adenylyltransferase (EC 2.7.7.2), encoded by AIT06392.1.
- 3 H2O + GTP → 2,5-Diamino-6-(5'-phosphoribosylamino)-4-pyrimidineone + PPi + Formate + 3 H+ in the cytosol. GTP 7,8-8,9-dihydrolase (diphosphate-forming) (EC 3.5.4.25), encoded by AIT08328.1 or AIT07380.1 or AIT07232.1.
- H2O + H+ + 2,5-Diamino-6-(5'-phosphoribosylamino)-4-pyrimidineone → 5-Amino-6--5-phosphoribosylaminouracil + NH3 in the cytosol. 2,5-Diamino-6-hydroxy-4-(5-phosphoribosylamino)-pyrimidine 2-aminohydrolase (EC 3.5.4.26), encoded by AIT07230.1.
- 5-Amino-6--5-phosphoribitylaminouracil + NADP ⇌ NADPH + H+ + 5-Amino-6--5-phosphoribosylaminouracil in the cytosol. 5-amino-6-(5-phosphoribitylamino)uracil:NADP+ 1'-oxidoreductase (EC 1.1.1.193), encoded by AIT07230.1.
- 2,5-diamino-6-ribitylamino-4(3H)-pyrimidinone 5'-phosphate + H2O + H+ → NH3 + 5-Amino-6--5-phosphoribitylaminouracil in the cytosol. 2,5-diamino-6-ribitylamino-4(3H)-pyrimidinone 5'-phosphate deaminase (EC 3.5.4.-), encoded by AIT07230.1.